Core_model_1_0_0_alpha (Subasree514/Flux_Simulations): β-alanine biosynthesis II
Organism: an organism or community that the file does not name
4 reactions.

1. 3-HYDROXYPROPIONATE-DEHYDROGENASE-RXN:NIL (3_HYDROXYPROPIONATE_DEHYDROGENASE_RXN_m), EC 1.1.1.59
   3-HYDROXY-PROPIONATE + NAD → MALONATE-S-ALD + NADH + H+  (mitochondrion)

2. PROPCOASYN-RXN:NIL (PROPCOASYN_RXN_x), EC 1.3.99.3
   NAD + PROPIONYL-COA → ACRYLYL-COA + NADH + H+  (peroxisome)

3. RXN-6383:NIL (RXN_6383_x), EC 4.2.1.17
   3-HYDROXY-PROPIONYL-COA ⇌ ACRYLYL-COA + 4 H+ + H2O  (peroxisome)

4. RXN-6384:NIL (RXN_6384_x), EC 3.1.2.4
   3-HYDROXY-PROPIONYL-COA + H2O → 3-HYDROXY-PROPIONATE + CO-A + 5 H+  (peroxisome)